SRR9274705.asm1 (Gibbons-Lab/2021_microbiome_course_data): Murein Biosynthesis
Organism: an organism or community that the file does not name
13 reactions and 6 genes.
The model file names no subsystems; reactions are grouped by the subsystem or pathway that their identifiers have in BiGG, VMH, KEGG or MetaCyc, so a group may be only a fragment of its pathway.

1. N-Acetylneuraminate pyruvate-lyase (ACNPLYS), EC 2.5.1.56
   N-Acetyl-D-mannosamine + H2O + Phosphoenolpyruvate <=> N-Acetylneuraminate + Phosphate  (cytosol)
   Genes: k141_28_5
   Rhea 19273, 19274; KEGG R01804; MetaNetX MNXR95297

2. Murein D,D-carboxypeptidase (murein5p3p) (periplasm) (MDDCP5pp), EC 3.4.16.4
   H2O + Two linked disacharide pentapeptide and tripeptide murein units (uncrosslinked, middle of chain) => D-Alanine + Two linked disacharide tetrapeptide and tripeptide murein units (uncrosslinked, middle of chain)  (periplasm)
   Genes: k141_80_53
   MetaNetX MNXR143209

3. Murein L,D-carboxypeptidase (murein4p3p) (periplasm) (MLDCP2Bpp), EC 3.4.17.13
   H2O + Two linked disacharide tetrapeptide and tripeptide murein units (uncrosslinked, middle of chain) => D-Alanine + Two linked disacharide tripeptide murein units (uncrosslinked, middle of chain)  (periplasm)
   MetaNetX MNXR143240

4. Murein polymerizing transglycosylase (MPTG)
   2 Undecaprenyl-diphospho-N-acetylmuramoyl-(N-acetylglucosamine)-L-ala-D-glu-meso-2,6-diaminopimeloyl-D-ala-D-ala [cytosol] => 2 H+ [cytosol] + Two linked disacharide pentapeptide murein units (uncrosslinked, middle of chain) [periplasm] + 2 Undecaprenyl diphosphate [cytosol]
   Genes: k141_121_85 or k141_23_59 or k141_68_12 or (k141_121_85 and k141_23_59) or (k141_23_59 and k141_68_12)
   MetaNetX MNXR143249

5. Murein crosslinking transpeptidase 1A:(A2pm->D-ala) (periplasm) (MCTP1App)
   Two linked disacharide pentapeptide murein units (uncrosslinked, middle of chain) => D-Alanine + Two disacharide linked murein units, pentapeptide crosslinked tetrapeptide (A2pm->D-ala) (middle of chain)  (periplasm)
   Genes: k141_121_85 or k141_37_3 or k141_68_12 or (k141_121_85 and k141_37_3) or (k141_37_3 and k141_68_12)
   MetaNetX MNXR101426

6. Murein D,D-carboxypeptidase (murein5px4p) (periplasm) (MDDCP1pp), EC 3.4.16.4
   H2O + Two disacharide linked murein units, pentapeptide crosslinked tetrapeptide (A2pm->D-ala) (middle of chain) => D-Alanine + Two disacharide linked murein units, tetrapeptide corsslinked tetrapeptide (A2pm->D-ala) (middle of chain)  (periplasm)
   Genes: k141_80_53
   MetaNetX MNXR143206

7. Murein crosslinking transpeptidase 1B:(A2pm->A2pm) (periplasm) (MCTP1Bpp)
   Two linked disacharide pentapeptide murein units (uncrosslinked, middle of chain) => D-Alanyl-D-alanine + Two disacharide linked murein units, pentapeptide corsslinked tripeptide (A2pm->A2pm) (middle of chain)  (periplasm)
   Genes: k141_121_85 or k141_37_3 or k141_68_12
   MetaNetX MNXR143204

8. Murein D,D-carboxypeptidase (murein5p5p) (periplasm) (MDDCP3pp), EC 3.4.16.4
   H2O + Two linked disacharide pentapeptide murein units (uncrosslinked, middle of chain) => D-Alanine + Two linked disacharide pentapeptide and tetrapeptide murein units (uncrosslinked, middle of chain)  (periplasm)
   Genes: k141_80_53
   MetaNetX MNXR101431

9. Murein D,D-carboxypeptidase (murein5p4p) (periplasm) (MDDCP4pp), EC 3.4.16.4
   H2O + Two linked disacharide pentapeptide and tetrapeptide murein units (uncrosslinked, middle of chain) => D-Alanine + Two linked disacharide tetrapeptide murein units (uncrosslinked, middle of chain)  (periplasm)
   Genes: k141_80_53
   MetaNetX MNXR143208

10. Murein L,D-carboxypeptidase (murein4p4p) (periplasm) (MLDCP1Bpp), EC 3.4.17.13
   H2O + Two linked disacharide tetrapeptide murein units (uncrosslinked, middle of chain) => D-Alanine + Two linked disacharide tetrapeptide and tripeptide murein units (uncrosslinked, middle of chain)  (periplasm)
   MetaNetX MNXR143238

11. Murein polymerizing transglycosylase 2 (three linked units) (MPTG2)
   Two linked disacharide pentapeptide murein units (uncrosslinked, middle of chain) [periplasm] + Undecaprenyl-diphospho-N-acetylmuramoyl-(N-acetylglucosamine)-L-ala-D-glu-meso-2,6-diaminopimeloyl-D-ala-D-ala [cytosol] => H+ [cytosol] + Three linked disacharide pentapeptide murein units (uncrosslinked, middle of chain) [periplasm] + Undecaprenyl diphosphate [cytosol]
   Genes: k141_121_85 or k141_23_59 or k141_68_12 or (k141_121_85 and k141_23_59) or (k141_23_59 and k141_68_12)
   MetaNetX MNXR143250

12. Murein crosslinking transpeptidase 1A:(A2pm->D-ala) (periplasm) (MCTP2App)
   Three linked disacharide pentapeptide murein units (uncrosslinked, middle of chain) => 2 D-Alanine + Three disacharide linked murein units (pentapeptide crosslinked tetrapeptide (A2pm->D-ala) tetrapeptide corsslinked tetrapeptide (A2pm->D-ala)) (middle of chain)  (periplasm)
   Genes: k141_121_85 or k141_37_3 or k141_68_12 or (k141_121_85 and k141_37_3) or (k141_37_3 and k141_68_12)
   MetaNetX MNXR143205

13. Murein D,D-carboxypeptidase (murein5px4px4p) (periplasm) (MDDCP2pp), EC 3.4.16.4
   H2O + Three disacharide linked murein units (pentapeptide crosslinked tetrapeptide (A2pm->D-ala) tetrapeptide corsslinked tetrapeptide (A2pm->D-ala)) (middle of chain) => D-Alanine + Three disacharide linked murein units (tetrapeptide crosslinked tetrapeptide (A2pm->D-ala) & tetrapeptide corsslinked tetrapeptide (A2pm->D-ala)) (middle of chain)  (periplasm)
   Genes: k141_80_53
   MetaNetX MNXR143207